Path2Models BMID000000140789: Tyrosine metabolism
Organism: Cyanothece sp. (strain ATCC 51142)
7 reactions and 7 genes.
The model assigns no subsystems; reactions are grouped by the KEGG pathway of their KEGG reaction, so a group may be only a fragment of its pathway. Arrows are two-way because the pipeline did not curate directions.

- CO(2) + homogentisate <-> 3-(4-hydroxyphenyl)pyruvate + dioxygen in the intracellular. 4-Hydroxyphenylpyruvate:oxygen oxidoreductase (hydroxylating,decarboxylating) (EC 1.13.11.27), encoded by cce_1311. KEGG R02521.
- 2-oxoglutarate + L-tyrosine zwitterion <-> 3-(4-hydroxyphenyl)pyruvate + L-glutamate in the intracellular. L-tyrosine:2-oxoglutarate aminotransferase (EC 2.6.1.1, 2.6.1.5, 2.6.1.57, 2.6.1.9), encoded by cce_2693 or cce_3292. KEGG R00734.
- H(+) + H2O + dioxygen + L-tyrosine zwitterion <-> H(+) + NH4(+) + 3-(4-hydroxyphenyl)pyruvate + hydrogen peroxide in the intracellular. L-Tyrosine:oxygen oxidoreductase (deaminating) (EC 1.4.3.2), encoded by cce_2693 or cce_3292. KEGG R00729.
- pyruvate + L-tyrosine zwitterion <-> 3-(4-hydroxyphenyl)pyruvate + L-alanine zwitterion in the intracellular. L-tyrosine:pyruvate aminotransferase (EC 2.6.1.58), encoded by cce_2693 or cce_3292. KEGG R09254.
- 2 H(+) + succinate(2-) + NADPH <-> 4-oxobutanoate + H2O + NADP(+) in the intracellular. Succinate-semialdehyde:NADP+ oxidoreductase (EC 1.2.1.16, 1.2.1.79), encoded by cce_4228. KEGG R00714.
- 2 H(+) + NADH(2-) + succinate(2-) <-> 4-oxobutanoate + H2O + NAD(+) in the intracellular. Succinate-semialdehyde:NAD+ oxidoreductase (EC 1.2.1.16, 1.2.1.24), encoded by cce_4228. KEGG R00713.
- 3,4-dihydroxyphenylethyleneglycol + NAD(+) <-> H(+) + NADH(2-) + 3,4-dihydroxymandelaldehyde in the intracellular. 3,4-dihydroxyphenylethyleneglycol:NAD+ oxidoreductase (EC 1.1.1.1), encoded by cce_0002 or cce_1588 or cce_4888. KEGG R04880.

Genes: cce_1311, cce_4228, cce_0002, cce_1588, cce_4888, cce_2693, cce_3292